One subsystem of Pseudomonas_aeruginosa_SPT18_SEED_model (liaochen1988/Source_code_for_Pseudomonas_Metabolomics_Paper), a genome-scale metabolic model of Pseudomonas aeruginosa: 13 reactions and 13 genes.
The model file names no subsystems; reactions are grouped by the subsystem or pathway that their identifiers have in BiGG, VMH, KEGG or MetaCyc, so a group may be only a fragment of its pathway.

1. pantetheine amidohydrolase, EC 3.5.1.92
   H2O + Pantetheine <-> PAN + Cysteamine  (cytosol_0)
   Genes: fig|287.6646.peg.4867

2. ATP:pantothenate 4'-phosphotransferase, EC 2.7.1.33
   ATP + PAN <-> ADP + H+ + 4-phosphopantothenate  (cytosol_0)
   Genes: fig|287.6646.peg.741

3. 4 Phosphopantothenate L cysteine ligase, EC 6.3.2.5
   CTP + L-Cysteine + 4-phosphopantothenate -> PPi + CMP + 2 H+ + (R)-4'-Phosphopantothenoyl-L-cysteine  (cytosol_0)
   Genes: fig|287.6646.peg.6357

4. N-[(R)-4'-Phosphopantothenoyl]-L-cysteine carboxy-lyase, EC 4.1.1.36
   H+ + (R)-4'-Phosphopantothenoyl-L-cysteine -> CO2 + Phosphopantetheine  (cytosol_0)
   Genes: fig|287.6646.peg.6357 and fig|287.6646.peg.6357

5. ATP:pantetheine-4'-phosphate adenylyltransferase, EC 2.7.7.3
   ATP + Phosphopantetheine <-> PPi + Dephospho-CoA  (cytosol_0)
   Genes: fig|287.6646.peg.424

6. ATP:dephospho-CoA 3'-phosphotransferase, EC 2.7.1.24
   ATP + Dephospho-CoA -> ADP + CoA + H+  (cytosol_0)
   Genes: fig|287.6646.peg.5408

7. 4 Phosphopantothenate L cysteine ligase, EC 6.3.2.5, 6.3.2.51
   ATP + L-Cysteine + 4-phosphopantothenate -> PPi + AMP + 2 H+ + (R)-4'-Phosphopantothenoyl-L-cysteine  (cytosol_0)
   Genes: fig|287.6646.peg.6357

8. Pantoate NADP 2 oxidoreductase, EC 1.1.1.169
   NADP + Pantoate <-> NADPH + H+ + 2-Dehydropantoate  (cytosol_0)
   Genes: (fig|287.6646.peg.3978 or fig|287.6646.peg.5271) or (fig|287.6646.peg.3978 or fig|287.6646.peg.5271)

9. 5 10 Methylenetetrahydrofolate 3 methyl 2 oxobutanoate hydroxymethyltransferase, EC 2.1.2.11
   H2O + 3-Methyl-2-oxobutanoate + 5-10-Methylenetetrahydrofolate <-> Tetrahydrofolate + 2-Dehydropantoate  (cytosol_0)
   Genes: (fig|287.6646.peg.4136 or fig|287.6646.peg.5636) or fig|287.6646.peg.5766

10. 2,3-Dihydroxy-3-methylbutanoate:NADP+ oxidoreductase (isomerizing), EC 1.1.1.86
   H+ + ALCTT + NADPH -> 2,3-Dihydroxy-isovalerate + NADP  (cytosol_0)
   Genes: unknown gene

11. 2,3-Dihydroxy-3-methylbutanoate hydro-lyase, EC 4.2.1.9
   2,3-Dihydroxy-isovalerate -> H2O + 3-Methyl-2-oxobutanoate  (cytosol_0)
   Genes: fig|287.6646.peg.414

12. [Acyl-carrier-protein] 4'-pantetheine-phosphohydrolase, EC 3.1.4.14
   H2O + ACP -> 2 H+ + Phosphopantetheine + apo-ACP  (cytosol_0)
   Genes: fig|287.6646.peg.5226

13. CoA:apo-[acyl-carrier-protein] pantetheinephosphotransferase, EC 2.7.8.-, 2.7.8.7
   CoA + apo-ACP <-> Adenosine 3-5-bisphosphate + ACP  (cytosol_0)
   Genes: fig|287.6646.peg.4586

Genes: fig|287.6646.peg.6357, fig|287.6646.peg.414, fig|287.6646.peg.5408, fig|287.6646.peg.424, fig|287.6646.peg.5226, fig|287.6646.peg.4586, fig|287.6646.peg.741, fig|287.6646.peg.4867, fig|287.6646.peg.3978, fig|287.6646.peg.5271, fig|287.6646.peg.4136, fig|287.6646.peg.5636, fig|287.6646.peg.5766

Subsystem: Pantothenate and CoA biosynthesis